One subsystem of miBC2022_Adlercreutzia_aquisgranensis_DSM108611-draft (thh32/MiMiC2), a genome-scale metabolic model of an organism or community that the file does not name: 25 reactions and 1 gene.

- H2O + NADP + 2,5-Dioxopentanoate <-> 2 H+ + 2-Oxoglutarate + NADPH in the cytosol. 2,5-dioxopentanoate:NADP+ 5-oxidoreductase (EC 1.2.1.3, 1.1.1.70), encoded by NODE_3_length_224018_cov_390.624977_140438_139119.
- H2O + NAD + Acetaldehyde -> 2 H+ + NADH + Acetate in the cytosol. Acetaldehyde:NAD+ oxidoreductase (EC 1.2.1.3, 1.1.1.70), encoded by NODE_3_length_224018_cov_390.624977_140438_139119.
- 2 H+ + NADH + beta-Alanine <-> H2O + NAD + 3-Aminopropanal in the cytosol. 3-aminopropanal:NAD+ oxidoreductase (EC 1.2.1.3, 1.1.1.70), encoded by NODE_3_length_224018_cov_390.624977_140438_139119.
- H2O + NAD + D-Glyceraldehyde -> 2 H+ + NADH + Glycerate in the cytosol. D-Glyceraldehyde:NAD+ oxidoreductase (EC 1.2.1.3, 1.1.1.70), encoded by NODE_3_length_224018_cov_390.624977_140438_139119.
- H2O + NADP + 4-Aminobutanal -> 2 H+ + NADPH + GABA in the cytosol. 4-Aminobutyraldehyde:NAD+ oxidoreductase (EC 1.2.1.3, 1.1.1.70), encoded by NODE_3_length_224018_cov_390.624977_140438_139119.
- H2O + NAD + 4-Aminobutanal -> 2 H+ + NADH + GABA in the cytosol. 4-aminobutanal:NAD+ 1-oxidoreductase (EC 1.2.1.3, 1.1.1.70), encoded by NODE_3_length_224018_cov_390.624977_140438_139119.
- H2O + NAD + Indoleacetaldehyde <-> 2 H+ + NADH + Indoleacetate in the cytosol. Indole-3-acetaldehyde:NAD+ oxidoreductase (EC 1.2.1.3, 1.1.1.70), encoded by NODE_3_length_224018_cov_390.624977_140438_139119.
- H2O + NAD + 2-Propyn-1-al <-> 2 H+ + NADH + Propynoate in the cytosol. 2-Propyn-1-al:NAD+ oxidoreductase (EC 1.2.1.3, 1.1.1.70), encoded by NODE_3_length_224018_cov_390.624977_140438_139119.
- 2 H2O + NAD + Glucurone -> 3 H+ + NADH + D-Glucarate in the cytosol. D-Glucuronolactone:NAD+ oxidoreductase (EC 1.2.1.3, 1.1.1.70), encoded by NODE_3_length_224018_cov_390.624977_140438_139119.
- H2O + NAD + 4-Trimethylammoniobutanal <-> 2 H+ + NADH + gamma-butyrobetaine in the cytosol. 4-Trimethylammoniobutanal:NAD+ 1-oxidoreductase (EC 1.2.1.3, 1.1.1.70), encoded by NODE_3_length_224018_cov_390.624977_140438_139119.
- H2O + NAD + Protocatechuatealdehyde <-> 2 H+ + NADH + Homoprotocatechuate in the cytosol. 3,4-Dihydroxyphenylacetaldehyde:NAD+ oxidoreductase (EC 1.2.1.3, 1.1.1.70), encoded by NODE_3_length_224018_cov_390.624977_140438_139119.
- H2O + NAD + 3-Oxo-2-methylpropanoate <-> 2 H+ + NADH + Methylmalonate in the cytosol. (S)-Methylmalonate semialdehyde:NAD+ oxidoreductase (EC 1.2.1.3, 1.1.1.70), encoded by NODE_3_length_224018_cov_390.624977_140438_139119.
- H2O + NAD + Imidazole acetaldehyde <-> 2 H+ + NADH + 4-Imidazoleacetate in the cytosol. Imidazole acetaldehyde:NAD+ oxidoreductase (EC 1.2.1.3, 1.1.1.70), encoded by NODE_3_length_224018_cov_390.624977_140438_139119.
- H2O + NAD + 3alpha,7alpha-Dihydroxy-5beta-cholestan-26-al <-> 2 H+ + NADH + 3alpha,7alpha-Dihydroxy-5beta-cholestanate in the cytosol. 3alpha,7alpha-Dihydroxy-5beta-cholestan-26-al:NAD+ oxidoreductase (EC 1.2.1.3, 1.1.1.70), encoded by NODE_3_length_224018_cov_390.624977_140438_139119.
- H2O + NAD + 3,4-Dihydroxymandelaldehyde <-> 2 H+ + NADH + Dihydroxymandelic acid in the cytosol. 3,4-Dihydroxymandelaldehyde:NAD+ oxidoreductase (EC 1.2.1.3, 1.1.1.70), encoded by NODE_3_length_224018_cov_390.624977_140438_139119.
- H2O + NAD + 3-Methoxy-4-hydroxyphenylglycolaldehyde <-> 2 H+ + NADH + Vanillylmandelic acid in the cytosol. 3-Methoxy-4-hydroxyphenylglycolaldehyde:NAD+ oxidoreductase (EC 1.2.1.3, 1.1.1.70), encoded by NODE_3_length_224018_cov_390.624977_140438_139119.
- H2O + NAD + 5-Hydroxyindoleacetaldehyde <-> 2 H+ + NADH + 5-Hydroxyindoleacetate in the cytosol. 5-Hydroxyindoleacetaldehyde:NAD+ oxidoreductase (EC 1.2.1.3, 1.1.1.70), encoded by NODE_3_length_224018_cov_390.624977_140438_139119.
- H2O + NAD + N4-Acetylaminobutanal <-> 2 H+ + NADH + 4-Acetamidobutanoate in the cytosol. N4-Acetylaminobutanal:NAD+ oxidoreductase (EC 1.2.1.3, 1.1.1.70), encoded by NODE_3_length_224018_cov_390.624977_140438_139119.
- H2O + NAD + 2-Chloroethanal <-> 2 H+ + NADH + Chloroacetic acid in the cytosol. Chloroacetaldehyde:NAD+ oxidoreductase (EC 1.2.1.3, 1.1.1.70), encoded by NODE_3_length_224018_cov_390.624977_140438_139119.
- H2O + NAD + Perillaldehyde <-> 2 H+ + NADH + Perillic acid in the cytosol. Aldehyde:NAD+ oxidoreductase (EC 1.2.1.3, 1.1.1.70), encoded by NODE_3_length_224018_cov_390.624977_140438_139119.
- H2O + NAD + octanal <-> 2 H+ + NADH + octanoate in the cytosol. 1-octanal dehydrogenase (NAD+) (EC 1.2.1.3, 1.1.1.70), encoded by NODE_3_length_224018_cov_390.624977_140438_139119.
- H2O + NAD + 1-Octanal <-> 2 H+ + NADH + octanoate in the cytosol. fatty aldehyde dehydrogenase (EC 1.2.1.3, 1.1.1.70), encoded by NODE_3_length_224018_cov_390.624977_140438_139119.
- H2O + NADP + Acetaldehyde -> 2 H+ + NADPH + Acetate in the cytosol. aldehyde dehydrogenase, putative / antiquitin, putative (EC 1.2.1.3, 1.1.1.70), encoded by NODE_3_length_224018_cov_390.624977_140438_139119.
- H2O + NAD + 3-Butyn-1-al <-> 2 H+ + NADH + 3-Butynoate in the cytosol. 3-Butyn-1-al:NAD+ oxidoreductase (EC 1.2.1.3, 1.1.1.70), encoded by NODE_3_length_224018_cov_390.624977_140438_139119.
- H2O + NAD + 2-Oxopropanal -> Pyruvate + 2 H+ + NADH in the cytosol. ALDEHYDE DEHYDROGENASE (EC 1.2.1.3, 1.1.1.70), encoded by NODE_3_length_224018_cov_390.624977_140438_139119.

Subsystem: hypotaurine degradation